A KEGG organism pathway
Organism: Alcaligenes faecalis JQ135 (Prokaryotes > Bacteria > Betaproteobacteria > Alcaligenes)
The steps and any description are KEGG's general ones. This genome's genes are matched to them by orthology.

Reactions:
* D-Arginine => 5-Guanidino-2-oxopentanoate. D-Arginine + Acceptor + H2O <=> 5-Guanidino-2-oxopentanoate + Ammonia + Reduced acceptor (R11018, EC 1.4.99.6). Catalysed by D-arginine dehydrogenase: AFA_08995.
* D-Ornithine <=> 5-Amino-2-oxopentanoic acid. D-Ornithine + 2-Oxo acid <=> 5-Amino-2-oxopentanoic acid + D-Amino acid (R02459, EC 2.6.1.21). Catalysed by D-alanine transaminase: AFA_01230.
* D-Arginine <=> 5-Guanidino-2-oxopentanoate. D-Arginine + 2-Oxo acid <=> 5-Guanidino-2-oxopentanoate + D-Amino acid (R02924, EC 2.6.1.21). Catalysed by D-alanine transaminase: AFA_01230.
* L-Alanine <=> D-Alanine (R00401, EC 5.1.1.1). Catalysed by alanine racemase: alr (AFA_05290).
* D-Alanine <=> Pyruvate. D-Alanine + 2-Oxoglutarate <=> Pyruvate + D-Glutamate (R01148, EC 2.6.1.21). Catalysed by D-alanine transaminase: AFA_01230.
* D-Alanine => D-Alanyl-D-alanine. ATP + 2 D-Alanine <=> ADP + Orthophosphate + D-Alanyl-D-alanine (R01150, EC 6.3.2.4). Catalysed by D-alanine-D-alanine ligase: AFA_03680.
* D-Alanine <=> Pyruvate. D-Amino acid + Pyruvate <=> 2-Oxo acid + D-Alanine (R01344, EC 2.6.1.21). Catalysed by D-alanine transaminase: AFA_01230.
* D-Glutamate => UDP-N-acetylmuramoyl-L-alanyl-D-glutamate. ATP + UDP-N-acetylmuramoyl-L-alanine + D-Glutamate <=> ADP + Orthophosphate + UDP-N-acetylmuramoyl-L-alanyl-D-glutamate (R02783, EC 6.3.2.9). Catalysed by UDP-N-acetylmuramoylalanine--D-glutamate ligase: AFA_03660.
* L-Glutamate <=> D-Glutamate (R00260, EC 5.1.1.3). Catalysed by glutamate racemase: murI (AFA_14200).
* D-Phenylalanine => Phenylpyruvate. D-Phenylalanine + H2O + Quinone <=> Phenylpyruvate + Ammonia + Hydroquinone (R01374, EC 1.4.5.1). Catalysed by D-amino-acid dehydrogenase: AFA_00995, AFA_08395, AFA_11680, AFA_15795.
* D-Phenylalanine <=> Phenylpyruvate. D-Phenylalanine + 2-Oxoglutarate <=> Phenylpyruvate + D-Glutamate (R01582, EC 2.6.1.21). Catalysed by D-alanine transaminase: AFA_01230.
* LL-2,6-Diaminoheptanedioate <=> meso-2,6-Diaminoheptanedioate (R02735, EC 5.1.1.7). Catalysed by diaminopimelate epimerase: AFA_02005.
* meso-2,6-Diaminoheptanedioate => L-Lysine. meso-2,6-Diaminoheptanedioate <=> L-Lysine + CO2 (R00451, EC 4.1.1.20). Catalysed by diaminopimelate decarboxylase: lysA (AFA_17915).
* D-Lysine => 6-Amino-2-oxohexanoate. D-Lysine + 2-Oxo acid <=> 6-Amino-2-oxohexanoate + D-Amino acid (R02851, EC 2.6.1.21). Catalysed by D-alanine transaminase: AFA_01230.

This pathway is D-Amino acid metabolism - Alcaligenes faecalis JQ135.
KEGG pathway afq00470
Class: Metabolism > Metabolism of other amino acids
